# Cardiolipin Biosynthesis CL(i-13:0/i-21:0/i-20:0/i-14:0) (SMP0060103, PW061050)

Organism: Homo sapiens
Category: Disease

## Description
Cardiolipin (CL) is an important component of the inner mitochondrial membrane where it constitutes about 20% of the total lipid composition. It is essential for the optimal function of numerous enzymes that are involved in mitochondrial energy metabolism. (Wikipedia) Cardiolipin biosynthesis occurs mainly in the mitochondria, but there also exists an alternative synthesis route for CDP-diacylglycerol that takes place in the endoplasmic reticulum. This second route may supplement this pathway. All membrane-localized enzymes are coloured dark green in the image. First, dihydroxyacetone phosphate (or glycerone phosphate) from glycolysis is used by the cytosolic enzyme glycerol-3-phosphate dehydrogenase [NAD(+)] to synthesize sn-glycerol 3-phosphate. Second, the mitochondrial outer membrane enzyme glycerol-3-phosphate acyltransferase esterifies an acyl-group to the sn-1 position of sn-glycerol 3-phosphate to form 1-acyl-sn-glycerol 3-phosphate (lysophosphatidic acid or LPA). Third, the enzyme 1-acyl-sn-glycerol-3-phosphate acyltransferase converts LPA into phosphatidic acid (PA or 1,2-diacyl-sn-glycerol 3-phosphate) by esterifying an acyl-group to the sn-2 position of the glycerol backbone. PA is then transferred to the inner mitochondrial membrane to continue cardiolipin synthesis. Fourth, magnesium-dependent phosphatidate cytidylyltransferase catalyzes the conversion of PA into CDP-diacylglycerol. Fifth, CDP-diacylglycerol--glycerol-3-phosphate 3-phosphatidyltransferase synthesizes phosphatidylglycerophosphate (PGP). Sixth, phosphatidylglycerophosphatase and protein-tyrosine phosphatase dephosphorylates PGP to form phosphatidylglycerol (PG). Last, cardiolipin synthase catalyzes the synthesis of cardiolipin by transferring a phosphatidyl group from a second CDP-diacylglycerol to PG. It requires a divalent metal cation cofactor. Newly synthesized cardiolipins undergo remodeling, a process carried out by the enzyme tafazzin. A mutated tafazzin gene disrupts this post-synthetic remodeling and causes Barth syndrome (BTHS), an X-linked human disease (PMID: 16973164). BTHS patients seem to lack acyl specificity and consequently, many potential cardiolipin species can exist (PMID: 16226238).

## Reactions
1. NADH + Dihydroxyacetone phosphate + Hydrogen Ion => NAD + Glycerol 3-phosphate; catalysed by Glycerol-3-phosphate dehydrogenase [NAD(+)], cytoplasmic (GPD1)
2. Isotridecanoyl-CoA + Glycerol 3-phosphate => Coenzyme A + LPA(i-13:0/0:0); catalysed by Glycerol-3-phosphate acyltransferase 1, mitochondrial (GPAM)
3. LPA(i-13:0/0:0) + Isoheneicosanoyl-CoA => Coenzyme A + PA(i-13:0/i-21:0); catalysed by 1-acyl-sn-glycerol-3-phosphate acyltransferase epsilon (AGPAT5)
4. Cytidine triphosphate + PA(i-13:0/i-21:0) => CDP-DG(i-13:0/i-21:0) + Pyrophosphate; catalysed by Phosphatidate cytidylyltransferase 2 (CDS2); EC 2.7.7.41
5. CDP-DG(i-13:0/i-21:0) + Glycerol 3-phosphate => Cytidine monophosphate + PGP(i-13:0/i-21:0); catalysed by CDP-diacylglycerol--glycerol-3-phosphate 3-phosphatidyltransferase, mitochondrial (PGS1); EC 2.7.8.5
6. PGP(i-13:0/i-21:0) + Water => PG(i-13:0/i-21:0) + Phosphate; catalysed by Phosphatidylglycerophosphatase and protein-tyrosine phosphatase 1 (PTPMT1)
7. PG(i-13:0/i-21:0) + CDP-DG(i-20:0/i-14:0) => Cytidine monophosphate + CL(i-13:0/i-21:0/i-20:0/i-14:0); catalysed by Cardiolipin synthase (CRLS1)

## Linked pathways
Glycolysis via Dihydroxyacetone phosphate

## Proteins
Phosphatidate cytidylyltransferase 2 (CDS2, O95674); Cardiolipin synthase (CRLS1, Q9UJA2); CDP-diacylglycerol--glycerol-3-phosphate 3-phosphatidyltransferase, mitochondrial (PGS1, Q32NB8); Glycerol-3-phosphate acyltransferase 1, mitochondrial (GPAM, Q9HCL2); Glycerol-3-phosphate dehydrogenase [NAD(+)], cytoplasmic (GPD1, P21695); Phosphatidylglycerophosphatase and protein-tyrosine phosphatase 1 (PTPMT1, Q8WUK0); 1-acyl-sn-glycerol-3-phosphate acyltransferase epsilon (AGPAT5, Q9NUQ2)

## Metabolites
CDP-DG(i-13:0/i-21:0); CDP-DG(i-20:0/i-14:0); CL(i-13:0/i-21:0/i-20:0/i-14:0); Coenzyme A; Cytidine monophosphate; Cytidine triphosphate; Dihydroxyacetone phosphate; Glycerol 3-phosphate; Hydrogen Ion; Isoheneicosanoyl-CoA; Isotridecanoyl-CoA; LPA(i-13:0/0:0); NAD; NADH; PA(i-13:0/i-21:0); PG(i-13:0/i-21:0); PGP(i-13:0/i-21:0); Phosphate; Pyrophosphate; Water

## References
PMID 16678169, PMID 21173190, PMID 22409430, PMID 18238778, PMID 16460752, PMID 24549054, PMID 7772607, PMID 14702039, PMID 17974005